Reactions with no subsystem in Siansivirga zeaxanthinifaciens CC-SAMT-1 (part 2 of 2)
Subsystem of KBase model GCF_000941055.1, a genome-scale metabolic model of Siansivirga zeaxanthinifaciens CC-SAMT-1. It holds 194 reactions and 176 genes.

- Malonyl-acyl-carrierprotein- + 4-methyl-hexanoyl-ACP -> CO2 + ACP + 6-methyl-3-oxo-octanoyl-ACP in the cytosol. 4-methyl-hexanoyl-ACP:malonyl-[acyl-carrier-protein] C-acyltransferase (decarboxylating) (EC 2.3.1.0), encoded by AW14_RS04580 and AW14_RS01375 and AW14_RS04760 and AW14_RS06810.
- NADPH + H+ + 6-methyl-3-oxo-octanoyl-ACP <-> NADP + 6-methyl-3-hydroxy-octanoyl-ACP in the cytosol. 6-methyl-3-oxo-octanoyl-ACP:NADP+ oxidoreductase (EC 1.1.1.0), encoded by AW14_RS11700 and AW14_RS01320 and AW14_RS08150.
- 6-methyl-3-hydroxy-octanoyl-ACP -> H2O + 6-methyl-trans-oct-2-enoyl-ACP in the cytosol. 6-methyl-3-hydroxy-octanoyl-ACP hydro-lyase (EC 4.2.1.0), no gene assigned.
- NADH + H+ + 6-methyl-trans-oct-2-enoyl-ACP -> NAD + 6-methyl-octanoyl-ACP in the cytosol. 6-methyl-trans-oct-2-enoyl-ACP:NAD+ oxidoreductase (A-specific) (EC 1.3.1.0), encoded by AW14_RS13435.
- Malonyl-acyl-carrierprotein- + 6-methyl-octanoyl-ACP -> CO2 + ACP + 8-methyl-3-oxo-decanoyl-ACP in the cytosol. 6-methyl-octanoyl-ACP:malonyl-[acyl-carrier-protein] C-acyltransferase (decarboxylating) (EC 2.3.1.0), encoded by AW14_RS04580 and AW14_RS01375 and AW14_RS04760 and AW14_RS06810.
- NADPH + H+ + 8-methyl-3-oxo-decanoyl-ACP <-> NADP + 8-methyl-3-hydroxy-decanoyl-ACP in the cytosol. 8-methyl-3-oxo-decanoyl-ACP:NADP+ oxidoreductase (EC 1.1.1.0), encoded by AW14_RS11700 and AW14_RS01320 and AW14_RS08150.
- 8-methyl-3-hydroxy-decanoyl-ACP -> H2O + 8-methyl-trans-dec-2-enoyl-ACP in the cytosol. 8-methyl-3-hydroxy-decanoyl-ACP hydro-lyase (EC 4.2.1.0), no gene assigned.
- NADH + H+ + 8-methyl-trans-dec-2-enoyl-ACP -> NAD + 8-methyl-decanoyl-ACP in the cytosol. 8-methyl-trans-dec-2-enoyl-ACP:NAD+ oxidoreductase (A-specific) (EC 1.3.1.0), encoded by AW14_RS13435.
- Malonyl-acyl-carrierprotein- + 8-methyl-decanoyl-ACP -> CO2 + ACP + 10-methyl-3-oxo-dodecanoyl-ACP in the cytosol. 8-methyl-decanoyl-ACP:malonyl-[acyl-carrier-protein] C-acyltransferase (decarboxylating) (EC 2.3.1.0), encoded by AW14_RS04580 and AW14_RS01375 and AW14_RS04760 and AW14_RS06810.
- NADPH + H+ + 10-methyl-3-oxo-dodecanoyl-ACP <-> NADP + 10-methyl-3-hydroxy-dodecanoyl-ACP in the cytosol. 10-methyl-3-oxo-dodecanoyl-ACP:NADP+ oxidoreductase (EC 1.1.1.0), encoded by AW14_RS11700 and AW14_RS01320 and AW14_RS08150.
- 10-methyl-3-hydroxy-dodecanoyl-ACP -> H2O + 10-methyl-trans-dodec-2-enoyl-ACP in the cytosol. 10-methyl-3-hydroxy-dodecanoyl-ACP hydro-lyase (EC 4.2.1.0), no gene assigned.
- NADH + H+ + 10-methyl-trans-dodec-2-enoyl-ACP -> NAD + 10-methyl-dodecanoyl-ACP in the cytosol. 10-methyl-trans-dodec-2-enoyl-ACP:NAD+ oxidoreductase (A-specific) (EC 1.3.1.0), encoded by AW14_RS13435.
- Malonyl-acyl-carrierprotein- + 10-methyl-dodecanoyl-ACP -> CO2 + ACP + 12-methyl-3-oxo-tetra-decanoyl-ACP in the cytosol. 10-methyl-dodecanoyl-ACP:malonyl-[acyl-carrier-protein] C-acyltransferase (decarboxylating) (EC 2.3.1.0), encoded by AW14_RS04580 and AW14_RS01375 and AW14_RS04760 and AW14_RS06810.
- NADPH + H+ + 12-methyl-3-oxo-tetra-decanoyl-ACP <-> NADP + 12-methyl-3-hydroxy-tetra-decanoyl-ACP in the cytosol. 12-methyl-3-oxo-tetra-decanoyl-ACP:NADP+ oxidoreductase (EC 1.1.1.0), encoded by AW14_RS11700 and AW14_RS01320 and AW14_RS08150.
- 12-methyl-3-hydroxy-tetra-decanoyl-ACP -> H2O + 12-methyl-trans-tetra-dec-2-enoyl-ACP in the cytosol. 12-methyl-3-hydroxy-tetra-decanoyl-ACP hydro-lyase (EC 4.2.1.0), no gene assigned.
- NADH + H+ + 12-methyl-trans-tetra-dec-2-enoyl-ACP -> NAD + 12-methyl-tetra-decanoyl-ACP in the cytosol. 12-methyl-trans-tetra-dec-2-enoyl-ACP:NAD+ oxidoreductase (A-specific) (EC 1.3.1.0), encoded by AW14_RS13435.
- Malonyl-acyl-carrierprotein- + 12-methyl-tetra-decanoyl-ACP -> CO2 + ACP + 14-methyl-3-oxo-hexa-decanoyl-ACP in the cytosol. 12-methyl-tetra-decanoyl-ACP:malonyl-[acyl-carrier-protein] C-acyltransferase (decarboxylating) (EC 2.3.1.0), encoded by AW14_RS04580 and AW14_RS01375 and AW14_RS04760 and AW14_RS06810.
- NADPH + H+ + 14-methyl-3-oxo-hexa-decanoyl-ACP <-> NADP + 14-methyl-3-hydroxy-hexa-decanoyl-ACP in the cytosol. 14-methyl-3-oxo-hexa-decanoyl-ACP:NADP+ oxidoreductase (EC 1.1.1.0), encoded by AW14_RS11700 and AW14_RS01320 and AW14_RS08150.
- 14-methyl-3-hydroxy-hexa-decanoyl-ACP -> H2O + 14-methyl-trans-hexa-dec-2-enoyl-ACP in the cytosol. 14-methyl-3-hydroxy-hexa-decanoyl-ACP hydro-lyase (EC 4.2.1.0), no gene assigned.
- NADH + H+ + 14-methyl-trans-hexa-dec-2-enoyl-ACP -> NAD + 14-methyl-hexa-decanoyl-ACP in the cytosol. 14-methyl-trans-hexa-dec-2-enoyl-ACP:NAD+ oxidoreductase (A-specific) (EC 1.3.1.0), encoded by AW14_RS13435.
- Citrate <-> Isocitrate in the cytosol. citrate hydroxymutase (EC 4.2.1.3), encoded by AW14_RS09380 and AW14_RS09385.
- -> DNA replication in the cytosol. DNA replication, encoded by AW14_RS02380 and AW14_RS10360 and AW14_RS13500 and AW14_RS12700 and AW14_RS08375 and AW14_RS02015 and AW14_RS06130 and AW14_RS10940 and AW14_RS10355 and AW14_RS09485 and AW14_RS03645 and AW14_RS09835 and AW14_RS11235 and AW14_RS11000 and AW14_RS06280 and AW14_RS04065 and AW14_RS13540.
- H2O + gly-asp-L <-> Glycine + L-Aspartate in the cytosol. aminopeptidase (EC 3.4.13.18), encoded by AW14_RS08065 or AW14_RS02000 or AW14_RS07400 or AW14_RS11550 or AW14_RS11550.
- H2O + Gly-Phe <-> Glycine + L-Phenylalanine in the cytosol. Gly-Phe aminopeptidase (EC 3.4.11.2), encoded by AW14_RS08065 or AW14_RS02000 or AW14_RS07400 or AW14_RS11550 or AW14_RS11550.
- H2O + L-alanylglycine <-> Glycine + L-Alanine in the cytosol. aminopeptidase (EC 3.4.13.18), encoded by AW14_RS08065 or AW14_RS02000 or AW14_RS07400 or AW14_RS11550 or AW14_RS11550.
- H2O + Gly-Tyr <-> Glycine + L-Tyrosine in the cytosol. Gly-Try aminopeptidase (EC 3.4.11.2), encoded by AW14_RS08065 or AW14_RS02000 or AW14_RS07400 or AW14_RS11550 or AW14_RS11550.
- H2O + Gly-Gln <-> Glycine + L-Glutamine in the cytosol. aminopeptidase (EC 3.4.13.18), encoded by AW14_RS08065 or AW14_RS02000 or AW14_RS07400 or AW14_RS11550 or AW14_RS11550.
- H2O + Gly-Cys <-> Glycine + L-Cysteine in the cytosol. Gly-Cys aminopeptidase (EC 3.4.11.2), encoded by AW14_RS08065 or AW14_RS02000 or AW14_RS07400 or AW14_RS11550 or AW14_RS11550.
- H2O + gly-glu-L <-> L-Glutamate + Glycine in the cytosol. methionyl aminopeptidase, encoded by AW14_RS08065 or AW14_RS02000 or AW14_RS07400 or AW14_RS11550 or AW14_RS11550.
- ATP + L-Glutamate + 10-Formyltetrahydrofolate -> ADP + Phosphate + H+ + 10-Formyl-THF-L-glutamate in the cytosol. 10-Formyltetrahydrofolate:L-glutamate ligase (ADP-forming) (EC 6.3.2.12, 6.3.2.17), encoded by AW14_RS01485.
- H2O + ala-L-glu-L <-> L-Glutamate + L-Alanine in the cytosol. methionyl aminopeptidase, encoded by AW14_RS08065 or AW14_RS02000 or AW14_RS07400 or AW14_RS11550 or AW14_RS11550.
- 2-Oxoglutarate + 4-Hydroxy-L-glutamate <-> L-Glutamate + 4-Hydroxy-2-oxoglutarate in the cytosol. 4-Hydroxy-L-glutamate:2-oxoglutarate aminotransferase (EC 2.6.1.23), encoded by AW14_RS06030 and AW14_RS09300 and AW14_RS02185 and AW14_RS08255 and AW14_RS07960.
- H2O + ala-L-Thr-L <-> L-Alanine + L-Threonine in the cytosol. methionyl aminopeptidase, encoded by AW14_RS08065 or AW14_RS02000 or AW14_RS07400 or AW14_RS11550 or AW14_RS11550.
- H2O + Ala-Gln <-> L-Alanine + L-Glutamine in the cytosol. aminopeptidase (EC 3.4.13.18), encoded by AW14_RS08065 or AW14_RS02000 or AW14_RS07400 or AW14_RS11550 or AW14_RS11550.
- H2O + ala-L-asp-L <-> L-Alanine + L-Aspartate in the cytosol. aminopeptidase (EC 3.4.13.18), encoded by AW14_RS08065 or AW14_RS02000 or AW14_RS07400 or AW14_RS11550 or AW14_RS11550.
- H2O + Ala-His <-> L-Alanine + L-Histidine in the cytosol. aminopeptidase (EC 3.4.13.18), encoded by AW14_RS08065 or AW14_RS02000 or AW14_RS07400 or AW14_RS11550 or AW14_RS11550.
- H2O + H+ + met-L-ala-L <-> L-Alanine + L-Methionine in the cytosol. methionyl aminopeptidase, encoded by AW14_RS08065 or AW14_RS02000 or AW14_RS07400 or AW14_RS11550 or AW14_RS11550.
- H2O + Gly-Met <-> Glycine + L-Methionine in the cytosol. aminopeptidase (EC 3.4.13.18), encoded by AW14_RS08065 or AW14_RS02000 or AW14_RS07400 or AW14_RS11550 or AW14_RS11550.
- H2O + Gly-Leu <-> Glycine + L-Leucine in the cytosol. Gly-Leu aminopeptidase (EC 3.4.11.2), encoded by AW14_RS08065 or AW14_RS02000 or AW14_RS07400 or AW14_RS11550 or AW14_RS11550.
- H2O + gly-asn-L <-> Glycine + L-Asparagine in the cytosol. methionyl aminopeptidase, encoded by AW14_RS08065 or AW14_RS02000 or AW14_RS07400 or AW14_RS11550 or AW14_RS11550.
- NAD + TTP <-> NADP + H+ + dTDP in the cytosol. NAD kinase (dTTP) (EC 2.7.1.23), encoded by AW14_RS05435.
- H2O + gly-pro-L -> Glycine + L-Proline in the cytosol. methionyl aminopeptidase, encoded by AW14_RS08065 or AW14_RS02000 or AW14_RS07400 or AW14_RS11550 or AW14_RS11550.
- O2 + 2 2-Methylbutyryl-CoA -> 2 H2O + 2 Tiglyl-CoA in the cytosol. (S)-2-methylbutanoyl-CoA:oxygen 2,3-oxidoreductase (EC 1.3.99.2), encoded by AW14_RS00645 and AW14_RS01515 and AW14_RS07075.
- ATP + CoA + fa4 -> PPi + AMP + fa4coa in the cytosol. FACOAL150(anteiso) (EC 6.2.1.3), encoded by AW14_RS07100.
- ATP + H2CO3 + AIR -> ADP + Phosphate + H+ + 5'-Phosphoribosyl-4-carboxy-5-aminoimidazole in the cytosol. NCAIR synthetase and NCAIR mutase, encoded by AW14_RS01345 and AW14_RS01340.
- NADH + H+ + 14-methyl-trans-pentadec-2-enoyl-ACP -> NAD + 14-methyl-pentadecanoyl-ACP in the cytosol. 14-methyl-trans-pentadec-2-enoyl-ACP:NAD+ oxidoreductase (A-specific) (EC 1.3.1.0), encoded by AW14_RS13435.
- Acetyl-CoA + Carboxybiotin-carboxyl-carrier protein -> Malonyl-CoA + Holo-[carboxylase] in the cytosol. Acetyl-CoA:carbon-dioxide ligase (ADP-forming) (EC 6.4.1.2), encoded by AW14_RS07900 and AW14_RS13700.
- NADH + H+ + 10-methyl-trans-undec-2-enoyl-ACP -> NAD + 10-methyl-undecanoyl-ACP in the cytosol. 10-methyl-trans-undec-2-enoyl-ACP:NAD+ oxidoreductase (A-specific) (EC 1.3.1.0), encoded by AW14_RS13435.
- Malonyl-acyl-carrierprotein- + 10-methyl-undecanoyl-ACP -> CO2 + ACP + 12-methyl-3-oxo-tridecanoyl-ACP in the cytosol. 10-methyl-undecanoyl-ACP:malonyl-[acyl-carrier-protein] C-acyltransferase (decarboxylating) (EC 2.3.1.0), encoded by AW14_RS04580 and AW14_RS01375 and AW14_RS04760 and AW14_RS06810.
- NADPH + H+ + 12-methyl-3-oxo-tridecanoyl-ACP <-> NADP + 12-methyl-3-hydroxy-tridecanoyl-ACP in the cytosol. 12-methyl-3-oxo-tridecanoyl-ACP:NADP+ oxidoreductase (EC 1.1.1.0), encoded by AW14_RS11700 and AW14_RS01320 and AW14_RS08150.
- NADH + H+ + 6-methyl-trans-hept-2-enoyl-ACP -> NAD + 6-methyl-heptanoyl-ACP in the cytosol. 6-methyl-trans-hept-2-enoyl-ACP:NAD+ oxidoreductase (A-specific) (EC 1.3.1.0), encoded by AW14_RS13435.
- Malonyl-acyl-carrierprotein- + 6-methyl-heptanoyl-ACP -> CO2 + ACP + 8-methyl-3-oxo-nonanoyl-ACP in the cytosol. 6-methyl-heptanoyl-ACP:malonyl-[acyl-carrier-protein] C-acyltransferase (decarboxylating) (EC 2.3.1.0), encoded by AW14_RS04580 and AW14_RS01375 and AW14_RS04760 and AW14_RS06810.
- NADPH + H+ + 8-methyl-3-oxo-nonanoyl-ACP <-> NADP + 8-methyl-3-hydroxy-nonanoyl-ACP in the cytosol. 8-methyl-3-oxo-nonanoyl-ACP:NADP+ oxidoreductase (EC 1.1.1.0), encoded by AW14_RS11700 and AW14_RS01320 and AW14_RS08150.
- H+ + dATP + GMP <-> GDP + dADP in the cytosol. guanylate kinase (GMP:dATP), encoded by AW14_RS04435.
- -> RNA transcription in the cytosol. RNA transcription, encoded by AW14_RS05490 and AW14_RS01060 and AW14_RS00560 and AW14_RS00565 and AW14_RS00900 and AW14_RS13860 and AW14_RS03870 and AW14_RS04575 and AW14_RS07880 and AW14_RS05175 and AW14_RS13595.
- O2 + 4 H+ + 4 Cytochrome c2+ <-> 2 H2O + 4 Cytochrome c3+ in the cytosol. Ferrocytochrome-c:oxygen oxidoreductase (EC 1.7.2.1, 1.9.3.1), encoded by AW14_RS05225 or AW14_RS06995 or AW14_RS05320 or AW14_RS05230 or AW14_RS05325 or AW14_RS07005 or AW14_RS07005.
- H2O + Ala-Leu -> L-Alanine + L-Leucine in the cytosol. aminopeptidase (EC 3.4.13.18), encoded by AW14_RS08065 or AW14_RS02000 or AW14_RS07400 or AW14_RS11550 or AW14_RS11550.
- ATP + CoA + fa12 -> PPi + AMP + fa12coa in the cytosol. FACOAL170(anteiso) (EC 6.2.1.3), encoded by AW14_RS07100.
- -> Protein biosynthesis in the cytosol. Protein biosynthesis, encoded by AW14_RS02210 and AW14_RS13675 and AW14_RS02355 and AW14_RS13665 and AW14_RS01070 and AW14_RS00570 and AW14_RS01135 and AW14_RS07415 and AW14_RS04280 and AW14_RS01160 and AW14_RS01185 and AW14_RS03685 and AW14_RS01110 and AW14_RS01200 and AW14_RS05115 and AW14_RS00640 and AW14_RS01020 and AW14_RS09495 and AW14_RS01155 and AW14_RS00580 and AW14_RS02115 and AW14_RS07445 and AW14_RS01115 and AW14_RS01170 and AW14_RS01075 and AW14_RS01055 and AW14_RS07215 and AW14_RS05125 and AW14_RS09565 and AW14_RS01125 and AW14_RS08370 and AW14_RS00365 and AW14_RS09500 and AW14_RS08270 and AW14_RS03325 and AW14_RS01105 and AW14_RS05085 and AW14_RS02350 and AW14_RS01100 and AW14_RS06870 and AW14_RS01120 and AW14_RS01205 and AW14_RS00575 and AW14_RS05120 and AW14_RS01145 and AW14_RS01175 and AW14_RS07155 and AW14_RS05485 and AW14_RS10595 and AW14_RS13680 and AW14_RS02665 and AW14_RS01165 and AW14_RS08360 and AW14_RS01130 and AW14_RS01090 and AW14_RS02030 and AW14_RS13600 and AW14_RS04465 and AW14_RS01190 and AW14_RS01140 and AW14_RS03070 and AW14_RS04910 and AW14_RS01180 and AW14_RS09515 and AW14_RS06865 and AW14_RS01150 and AW14_RS04765 and AW14_RS01095 and AW14_RS00450 and AW14_RS07895 and AW14_RS08365 and AW14_RS12035 and AW14_RS09505 and AW14_RS01065.
- H2O + Adenosine 3-5-bisphosphate -> Phosphate + AMP in the cytosol. Adenosine 3',5'-bisphosphate 3'-phosphohydrolase (EC 3.1.3.7), encoded by AW14_RS09065.
- 45 UDPglucuronate + 45 UDP-N-acetyl-D-galactosamine <-> 45 UDP + 45 UMP + teichuronic acid (GlcA + GalNac, 45 repeating unit) in the cytosol. teichuronic acid (n=45), unlinked, GalNAc-GlcA repeated, encoded by AW14_RS03515.
- ALCTT <-> 2-Oxo-3-hydroxyisovalerate in the cytosol. 2-Acetolactate methylmutase (EC 5.4.99.3), encoded by AW14_RS05810.
- hexadecanoyl-acp + Malonyl-acyl-carrierprotein- -> CO2 + ACP + 3-Oxooctodecanoyl-ACP in the cytosol. 3-Oxooctodecanoyl-ACP:malonyl-[acyl-carrier-protein] C-acyltransferase (decarboxylating) (EC 2.3.1.0), encoded by AW14_RS04580 and AW14_RS01375 and AW14_RS04760 and AW14_RS06810.
- NADPH + H+ + 3-Oxooctodecanoyl-ACP <-> NADP + 3-Hydroxyoctodecanoyl-ACP in the cytosol. 3-Hydroxyoctodecanoyl-ACP:NADP+ oxidoreductase (EC 1.1.1.0), encoded by AW14_RS11700 and AW14_RS01320 and AW14_RS08150.
- H2O + 5-Hydroxyisourate -> CO2 + H+ + (R)-Allantoin in the cytosol. rxn04132, no gene assigned.
- D-mannose-6-phosphate <-> D-fructose-6-phosphate in the cytosol. D-mannose-6-phosphate aldose-ketose-isomerase (EC 5.3.1.8), encoded by AW14_RS06720.
- ATP + D-Fructose <-> ADP + H+ + D-fructose-6-phosphate in the cytosol. ATP:D-fructose 6-phosphotransferase (EC 2.7.1.1, 2.7.1.4), encoded by AW14_RS05265.
- D-glucose-6-phosphate <-> D-fructose-6-phosphate in the cytosol. D-glucose-6-phosphate aldose-ketose-isomerase (EC 5.3.1.9), encoded by AW14_RS02605.
- 3 H2O + H2S + 3 Oxidizedferredoxin <-> 6 H+ + Sulfite + 3 Reducedferredoxin in the cytosol. sulphite reductase (EC 1.8.7.1), encoded by AW14_RS05945.
- ATP + CoA + fa1 -> PPi + AMP + fa1coa in the cytosol. FACOAL140(ISO) (EC 6.2.1.3), encoded by AW14_RS07100.
- H2O + alpha-Methyl-D-glucoside <-> D-Glucose + Methanol in the cytosol. beta-glucosidase (methyl-alpha-D-glucoside) (EC 3.2.1.21), encoded by AW14_RS12990 and AW14_RS08665 and AW14_RS13325 and AW14_RS12945.
- D-Glucose <-> D-Fructose in the cytosol. D-glucose aldose-ketose-isomerase (EC 5.3.1.5), encoded by AW14_RS05635.
- H2O + beta-Methylglucoside <-> D-Glucose + Methanol in the cytosol. beta-glucosidase (EC 3.2.1.21), encoded by AW14_RS12990 and AW14_RS08665 and AW14_RS13325 and AW14_RS12945.
- NADH + H+ + 4-methyl-trans-pent-2-enoyl-ACP -> NAD + 4-methyl-pentanoyl-ACP in the cytosol. 4-methyl-trans-pent-2-enoyl-ACP:NAD+ oxidoreductase (A-specific) (EC 1.3.1.0), encoded by AW14_RS13435.
- Malonyl-acyl-carrierprotein- + 4-methyl-pentanoyl-ACP -> CO2 + ACP + 6-methyl-3-oxo-heptanoyl-ACP in the cytosol. 4-methyl-pentanoyl-ACP:malonyl-[acyl-carrier-protein] C-acyltransferase (decarboxylating) (EC 2.3.1.0), encoded by AW14_RS04580 and AW14_RS01375 and AW14_RS04760 and AW14_RS06810.
- NADPH + H+ + 6-methyl-3-oxo-heptanoyl-ACP <-> NADP + 6-methyl-3-hydroxy-heptanoyl-ACP in the cytosol. 6-methyl-3-oxo-heptanoyl-ACP:NADP+ oxidoreductase (EC 1.1.1.0), encoded by AW14_RS11700 and AW14_RS01320 and AW14_RS08150.
- NADH + H+ + 12-methyl-trans-tridec-2-enoyl-ACP -> NAD + 12-methyl-tridecanoyl-ACP in the cytosol. 12-methyl-trans-tridec-2-enoyl-ACP:NAD+ oxidoreductase (A-specific) (EC 1.3.1.0), encoded by AW14_RS13435.
- Malonyl-acyl-carrierprotein- + 12-methyl-tridecanoyl-ACP -> CO2 + ACP + 14-methyl-3-oxo-pentadecanoyl-ACP in the cytosol. 12-methyl-tridecanoyl-ACP:malonyl-[acyl-carrier-protein] C-acyltransferase (decarboxylating) (EC 2.3.1.0), encoded by AW14_RS04580 and AW14_RS01375 and AW14_RS04760 and AW14_RS06810.
- NADPH + H+ + 14-methyl-3-oxo-pentadecanoyl-ACP <-> NADP + 14-methyl-3-hydroxy-pentadecanoyl-ACP in the cytosol. 14-methyl-3-oxo-pentadecanoyl-ACP:NADP+ oxidoreductase (EC 1.1.1.0), encoded by AW14_RS11700 and AW14_RS01320 and AW14_RS08150.
- H2O + Glycerone-phosphate -> Phosphate + Glycerone in the cytosol. Glycerone phosphate phosphohydrolase (alkaline optimum) (EC 3.1.3.1, 3.1.3.2), encoded by AW14_RS01395.
- 4a-Hydroxytetrahydrobiopterin <-> H2O + Dihydrobiopterin in the cytosol. 4a-hydroxytetrahydrobiopterin hydro-lyase (EC 4.2.1.96), encoded by AW14_RS11250.
- ATP + CoA + fa11 -> PPi + AMP + fa11coa in the cytosol. FACOAL170(ISO) (EC 6.2.1.3), encoded by AW14_RS07100.
- ATP + CoA + fa3 -> PPi + AMP + fa3coa in the cytosol. FACOAL150(ISO) (EC 6.2.1.3), encoded by AW14_RS07100.
- NAD + Dihydrolipoamide <-> NADH + H+ + Lipoamide in the cytosol. Dihydrolipoamide:NAD+ oxidoreductase (EC 1.8.1.4), encoded by AW14_RS12430 or AW14_RS12430 or AW14_RS10545.
- NADH + H+ + 8-methyl-trans-non-2-enoyl-ACP -> NAD + 8-methyl-nonanoyl-ACP in the cytosol. 8-methyl-trans-non-2-enoyl-ACP:NAD+ oxidoreductase (A-specific) (EC 1.3.1.0), encoded by AW14_RS13435.
- Malonyl-acyl-carrierprotein- + 8-methyl-nonanoyl-ACP -> CO2 + ACP + 10-methyl-3-oxo-undecanoyl-ACP in the cytosol. 8-methyl-nonanoyl-ACP:malonyl-[acyl-carrier-protein] C-acyltransferase (decarboxylating) (EC 2.3.1.0), encoded by AW14_RS04580 and AW14_RS01375 and AW14_RS04760 and AW14_RS06810.
- NADPH + H+ + 10-methyl-3-oxo-undecanoyl-ACP <-> NADP + 10-methyl-3-hydroxy-undecanoyl-ACP in the cytosol. 10-methyl-3-oxo-undecanoyl-ACP:NADP+ oxidoreductase (EC 1.1.1.0), encoded by AW14_RS11700 and AW14_RS01320 and AW14_RS08150.
- H2O + 5-Hydroxyisourate -> CO2 + H+ + Allantoin in the cytosol. rxn04133, no gene assigned.
- H2O + NG,NG-Dimethyl-L-arginine -> Citrulline + (CH3)2NH in the cytosol. Nomega,Nomega'-dimethyl-L-arginine dimethylamidohydrolase (EC 3.5.3.18), encoded by AW14_RS01035.
- H2O + Acetamide -> NH3 + Acetate in the cytosol. Acetamide amidohydrolase (EC 3.5.1.4), encoded by AW14_RS02180.
- NADP + Protein dithiol <-> NADPH + H+ + Protein disulfide in the cytosol. protein-dithiol:NADP+ oxidoreductase (EC 1.8.1.8), encoded by AW14_RS04415 and AW14_RS04420.
- NADH + H+ + trans-Octodec-2-enoyl-ACP -> NAD + Octodecanoyl-ACP in the cytosol. trans-Octodec-2-enoyl-ACP:NAD+ oxidoreductase (A-specific) (EC 1.3.1.0), encoded by AW14_RS13435.
- O2 + 2 Isobutyryl-CoA -> 2 H2O + 2 Methacrylyl-CoA in the cytosol. 2-Methylpropanoyl-CoA:oxygen 2,3-oxidoreductase (EC 1.3.99.2), encoded by AW14_RS00645 and AW14_RS01515 and AW14_RS07075.
- Palmitoyl-CoA + 1-hexadecanoyl-sn-glycerol 3-phosphate -> CoA + 1,2-dihexadecanoyl-sn-glycerol 3-phosphate in the cytosol. palmitoyl-1-acylglycerol-3-phosphate O-acyltransferase (EC 2.3.1.51), encoded by AW14_RS03320 and AW14_RS03095.
- Isopentenyldiphosphate + all-trans-Heptaprenyl diphosphate -> PPi + H+ + Farnesylfarnesylgeraniol in the cytosol. rxn12008 (EC 2.5.1.-), no gene assigned.
- O2 + 2-Octaprenyl-6-methoxyphenol -> H2O + 2-Octaprenyl-6-methoxy-1,4-benzoquinone in the cytosol. 2-octaprenyl-6-methoxyphenol hydroxylase, no gene assigned.
- NAD + 4-Hydroxy-benzylalcohol -> NADH + H+ + p-Hydroxybenzaldehyde in the cytosol. 4-hydroxy-benzyl-alcohol dehydrogenase, no gene assigned.
- H2O + trdox + Peptide-L-methionine <-> trdrd + Peptide-L-methionine (R)-S-oxide in the cytosol. peptide-methionine:thioredoxin-disulfide S-oxidoreductase (EC 1.8.4.12), encoded by AW14_RS12720 and AW14_RS01805.
- H2O2 + trdrd -> 2 H2O + trdox in the cytosol. hydrogen peroxide reductase (thioredoxin) (EC 1.11.1.-), encoded by AW14_RS02245 and AW14_RS12415 and AW14_RS05150 and AW14_RS02010.
- TPP + ALCTT <-> Pyruvate + 2-Hydroxyethyl-ThPP in the cytosol. 2-Acetolactate pyruvate-lyase (carboxylating) (EC 2.2.1.6), encoded by AW14_RS05800 and AW14_RS05805.
- 2-Oxobutyrate + 2-Hydroxyethyl-ThPP <-> TPP + 2-Aceto-2-hydroxybutanoate in the cytosol. (S)-2-Aceto-2-hydroxybutanoate pyruvate-lyase (carboxylating) (EC 2.2.1.6), encoded by AW14_RS05800 and AW14_RS05805.
- H+ + 5-Methylthioadenosine + L-Homoserine -> H2O + S-Adenosyl-L-methionine in the cytosol. S-Adenosyl-L-methionine hydrolase (EC 3.3.1.2), no gene assigned.
- S-Adenosyl-L-methionine + Putrescine -> CO2 + 5-Methylthioadenosine + Spermidine in the cytosol. Spermidine synthase, no gene assigned.